SRR9274620.asm1 (Gibbons-Lab/2021_microbiome_course_data): Folate Metabolism
Organism: an organism or community that the file does not name
13 reactions and 11 genes.
The model file names no subsystems; reactions are grouped by the subsystem or pathway that their identifiers have in BiGG, VMH, KEGG or MetaCyc, so a group may be only a fragment of its pathway.

- Folate + NADPH + H+ → 7,8-Dihydrofolate + NADP+ in the cytosol. Folate reductase (EC 1.5.1.3), encoded by k141_37_564.
- ATP + Formate + 5,6,7,8-Tetrahydrofolate → 10-Formyltetrahydrofolate + ADP + Phosphate in the cytosol. Formate-tetrahydrofolate ligase (EC 6.3.4.3), encoded by k141_28_3 or k141_37_264.
- H2O + 5,10-Methenyltetrahydrofolate ⇌ 10-Formyltetrahydrofolate + H+ in the cytosol. Methenyltetrahydrofolate cyclohydrolase (EC 1.5.1.15, 3.5.4.9), encoded by k141_28_3 or k141_37_264.
- Glycine + NAD+ + 5,6,7,8-Tetrahydrofolate → CO2 + 5,10-Methylenetetrahydrofolate + NADH + Ammonium in the cytosol. Glycine Cleavage System (EC 1.4.4.2, 1.8.1.4, 2.1.2.10), encoded by k141_11_29 or (k141_11_29 and k141_34_397).
- 5,10-Methylenetetrahydrofolate + NADP+ ⇌ 5,10-Methenyltetrahydrofolate + NADPH in the cytosol. Methylenetetrahydrofolate dehydrogenase (NADP) (EC 1.5.1.5), encoded by k141_28_3 or k141_37_264.
- H2O + 5,10-Methenyltetrahydrofolate → 10-Formyltetrahydrofolate + H+ in the cytosol. Methenyltetrahydrofolate cyclohydrolase (EC 1.5.1.15, 3.5.4.9), encoded by k141_37_264.
- H2O + 5,10-Methenyltetrahydrofolate → 5-Formyltetrahydrofolate + H+ in the cytosol. Tetrahydrofolate aminomethyltransferase (EC 2.1.2.10), encoded by k141_34_449.
- 5-Formyltetrahydrofolate + ATP → ADP + 5,10-Methenyltetrahydrofolate + Phosphate in the cytosol. 5 formethyltetrahydrofolate cyclo ligase (EC 6.3.3.2), encoded by k141_37_662.
- 5,10-Methylenetetrahydrofolate + NAD+ → 5,10-Methenyltetrahydrofolate + NADH in the cytosol. Methylenetetrahydrofolate dehydrogenase  NAD (EC 1.5.1.15), encoded by k141_37_264.
- 2 H+ + 5,10-Methylenetetrahydrofolate + NADH → 5-Methyltetrahydrofolate + NAD+ in the cytosol. 5,10-methylenetetrahydrofolate reductase (NADH) (EC 1.5.1.20), encoded by k141_37_122.
- 2 H+ + 5,10-Methylenetetrahydrofolate + NADPH → 5-Methyltetrahydrofolate + NADP+ in the cytosol. 5 10 methylenetetrahydrofolatereductase  NADPH (EC 1.5.1.20), encoded by k141_37_122.
- 2 Amino 4 hydroxy 6 hydroxymethyl 7 8 dihydropteridine + ATP → 2 Amino 4 hydroxy 6 hydroxymethyl 7 8 dihydropteridine diphosphate + AMP + H+ in the cytosol. 2-amino-4-hydroxy-6-hydroxymethyldihydropteridine diphosphokinase, encoded by k141_37_551 or k141_37_553.
- 2 Amino 4 hydroxy 6 hydroxymethyl 7 8 dihydropteridine diphosphate + 4-Aminobenzoate → Dihydropteroate + Diphosphate in the cytosol. Dihydropteroate synthase (EC 2.5.1.15), encoded by k141_37_552.